A KEGG organism pathway
Organism: Mycoplasmopsis anatis (Prokaryotes > Bacteria > Mycoplasmatota > Mycoplasmopsis)
Genes are placed on KEGG's reference pathway by orthology. The organism may not use every step.
Only part of this genome's gene assignments is listed here.

Reactions
  Riboflavin => FMN. ATP + Riboflavin <=> ADP + FMN (R00549, EC 2.7.1.26). Catalysed by riboflavin kinase / FMN adenylyltransferase: DP067_02820.
  FMN => FAD. ATP + FMN <=> Diphosphate + FAD (R00161, EC 2.7.7.2). Catalysed by riboflavin kinase / FMN adenylyltransferase: DP067_02820.
  Adenylyl-[sulfur-carrier protein] => Thiocarboxy-[sulfur-carrier protein]. [Enzyme]-S-sulfanylcysteine + Adenylyl-[sulfur-carrier protein] + Reduced acceptor <=> AMP + Thiocarboxy-[sulfur-carrier protein] + [Enzyme]-cysteine + Acceptor (R07461, EC 2.8.1.4). Catalysed by tRNA uracil 4-sulfurtransferase: DP067_03135.
  Nicotinate D-ribonucleotide => Deamino-NAD+. ATP + Nicotinate D-ribonucleotide <=> Diphosphate + Deamino-NAD+ (R03005, EC 2.7.7.18). Catalysed by nicotinate-nucleotide adenylyltransferase: nadD (DP067_03960).
  Deamino-NAD+ => NAD+. ATP + Deamino-NAD+ + Ammonia <=> AMP + Diphosphate + NAD+ (R00189, EC 6.3.1.5). Catalysed by NAD+ synthase: nadE (DP067_00835).
  D-Fructose 6-phosphate => D-Mannose 6-phosphate. D-Mannose 6-phosphate <=> D-Fructose 6-phosphate (R00772, EC 5.3.1.8). Catalysed by mannose-6-phosphate isomerase: DP067_00520.
  D-4'-Phosphopantothenate => (R)-4'-Phosphopantothenoyl-L-cysteine. CTP + D-4'-Phosphopantothenate + L-Cysteine <=> CMP + Diphosphate + (R)-4'-Phosphopantothenoyl-L-cysteine (R04231, EC 6.3.2.5). Catalysed by phosphopantothenoylcysteine decarboxylase / phosphopantothenate---cysteine ligase: coaBC (DP067_01450).
  (R)-4'-Phosphopantothenoyl-L-cysteine => Pantetheine 4'-phosphate. (R)-4'-Phosphopantothenoyl-L-cysteine <=> Pantetheine 4'-phosphate + CO2 (R03269, EC 4.1.1.36). Catalysed by phosphopantothenoylcysteine decarboxylase / phosphopantothenate---cysteine ligase: coaBC.
  UMP <=> UDP. ATP + UMP <=> ADP + UDP (R00158, EC 2.7.4.22). Catalysed by uridylate kinase: DP067_02555.
  Tetrahydrofolate => 5,10-Methylenetetrahydrofolate. 5,10-Methylenetetrahydrofolate + Glycine + H2O <=> Tetrahydrofolate + L-Serine (R00945, EC 2.1.2.1). Catalysed by glycine hydroxymethyltransferase: glyA (DP067_00760).
  GTP => 7,8-Dihydroneopterin 3'-triphosphate. GTP + H2O <=> 7,8-Dihydroneopterin 3'-triphosphate + Formate (R00424, EC 3.5.4.16). Catalysed by GTP cyclohydrolase I: DP067_01530.
  Enzyme N6-(dihydrolipoyl)lysine <=> Enzyme N6-(lipoyl)lysine. Enzyme N6-(dihydrolipoyl)lysine + NAD+ <=> Enzyme N6-(lipoyl)lysine + NADH + H+ (R07618, EC 1.8.1.4). Catalysed by dihydrolipoyl dehydrogenase: lpdA (DP067_04060).
  L-Methionine => S-Adenosyl-L-methionine. Orthophosphate + Diphosphate + S-Adenosyl-L-methionine <=> ATP + L-Methionine + H2O (R00177, EC 2.5.1.6). Catalysed by S-adenosylmethionine synthetase: DP067_00700.

Name of this pathway: Biosynthesis of cofactors - Mycoplasmopsis anatis
KEGG pathway mani01240
Class: Pathway map

Modules complete in this genome
  Coenzyme A biosynthesis, pantothenate => CoA (M00120)
